Pathway: Phenylalanine, tyrosine and tryptophan biosynthesis - Bacillus sp. N1-1
KEGG pathway bacn00400
Organism: Bacillus sp. N1-1 (Prokaryotes > Bacteria > Bacilli > Bacillus)
The steps and any description are KEGG's general ones. This genome's genes are matched to them by orthology.
Only part of this genome's gene assignments is listed here.
Class: Metabolism > Amino acid metabolism

[Phenylalanine biosynthesis, chorismate => phenylpyruvate => phenylalanine (module M00024, partly present)]
Step 1: Chorismate <=> Prephenate (R01715, EC 5.4.99.5). Catalysed by chorismate mutase: aroH (GNK04_13260); 3-deoxy-7-phosphoheptulonate synthase / chorismate mutase: aroF (GNK04_16515).
Step 2: Prephenate => Phenylpyruvate. Prephenate <=> Phenylpyruvate + H2O + CO2 (R01373, EC 4.2.1.51). Catalysed by prephenate dehydratase: pheA (GNK04_15630).
Step 3: Phenylpyruvate <=> L-Phenylalanine. Reaction R00694.

[Further reactions]
* Phosphoenolpyruvate + D-Erythrose 4-phosphate => 2-Dehydro-3-deoxy-D-arabino-heptonate 7-phosphate. Phosphoenolpyruvate + D-Erythrose 4-phosphate + H2O <=> 2-Dehydro-3-deoxy-D-arabino-heptonate 7-phosphate + Orthophosphate (R01826, EC 2.5.1.54). Catalysed by 3-deoxy-7-phosphoheptulonate synthase / chorismate mutase: aroF.
* 3-Dehydroquinate <=> 3-Dehydroshikimate. 3-Dehydroquinate <=> 3-Dehydroshikimate + H2O (R03084, EC 4.2.1.10). Catalysed by 3-dehydroquinate dehydratase II: aroQ (GNK04_14430).
* Shikimate 3-phosphate <=> 5-O-(1-Carboxyvinyl)-3-phosphoshikimate. Phosphoenolpyruvate + Shikimate 3-phosphate <=> Orthophosphate + 5-O-(1-Carboxyvinyl)-3-phosphoshikimate (R03460, EC 2.5.1.19). Catalysed by 3-phosphoshikimate 1-carboxyvinyltransferase: aroA (GNK04_13215).
* L-Arogenate => L-Phenylalanine. L-Arogenate <=> L-Phenylalanine + H2O + CO2 (R00691, EC 4.2.1.51). Catalysed by prephenate dehydratase: pheA.
* L-Phenylalanine => Phenylpyruvate. L-Phenylalanine + H2O + Oxygen <=> Phenylpyruvate + Ammonia + Hydrogen peroxide (R00689, EC 1.4.3.2). Catalysed by L-amino-acid oxidase: GNK04_05810.
* L-Tyrosine => 3-(4-Hydroxyphenyl)pyruvate. L-Tyrosine + H2O + Oxygen <=> 3-(4-Hydroxyphenyl)pyruvate + Ammonia + Hydrogen peroxide (R00729, EC 1.4.3.2). Catalysed by L-amino-acid oxidase: GNK04_05810.

[Modules complete in this genome]
* Shikimate pathway, phosphoenolpyruvate + erythrose-4P => chorismate (M00022)
